One subsystem of AGORA2 Sarcina nov ERR171255, a genome-scale metabolic model of Sarcina nov ERR171255, version 2.01: 9 reactions and 11 genes.

1. 4-amino-5-hydroxymethyl-2-methylpyrimidine synthetase
   5-amino-1-(5-phospho-D-ribosyl)imidazole + Water => 4-Amino-5-hydroxymethyl-2-methylpyrimidine + glycolaldehyde + 0.5 O2 + hydrogenphosphate  (cytosol)
   Genes: ERR171255.contigs.RAST.CDS.1140
   MetaNetX MNXR80464

2. hydroxymethylpyrimidine kinase (ATP), EC 2.7.1.49
   4-Amino-5-hydroxymethyl-2-methylpyrimidine + ATP => 4-Amino-2-methyl-5-phosphomethylpyrimidine + ADP + proton  (cytosol)
   Genes: ERR171255.contigs.RAST.CDS.1586
   MetaNetX MNXR2985

3. phosphomethylpyrimidine kinase, EC 2.7.4.7
   4-Amino-2-methyl-5-phosphomethylpyrimidine + ATP => 2-Methyl-4-amino-5-hydroxymethylpyrimidine diphosphate + ADP  (cytosol)
   Genes: ERR171255.contigs.RAST.CDS.1586
   MetaNetX MNXR69768

4. thiamine-phosphate diphosphorylase, EC 2.5.1.3
   2-Methyl-4-amino-5-hydroxymethylpyrimidine diphosphate + 4-Methyl-5-(2-phosphoethyl)-thiazole + proton => Diphosphate + Thiamin monophosphate  (cytosol)
   Genes: ERR171255.contigs.RAST.CDS.1584
   MetaNetX MNXR55960

5. 4-amino-2-methyl-5-phosphomethylpyrimidine synthetase
   5-amino-1-(5-phospho-D-ribosyl)imidazole + Water + Nicotinamide adenine dinucleotide => 4-Amino-2-methyl-5-phosphomethylpyrimidine + 2 Formate + 3 proton + Nicotinamide adenine dinucleotide - reduced  (cytosol)
   MetaNetX MNXR68362

6. thiazole phosphate synthesis
   ATP + L-cysteine + 1-deoxy-D-xylulose 5-phosphate + L-tyrosine => 4-Hydroxy-benzyl alcohol + 4-Methyl-5-(2-phosphoethyl)-thiazole + L-alanine + AMP + Carbon dioxide + Water + proton + Diphosphate  (cytosol)
   Genes: (ERR171255.contigs.RAST.CDS.179 or ERR171255.contigs.RAST.CDS.2546 or ERR171255.contigs.RAST.CDS.2866) and unknown genes and ERR171255.contigs.RAST.CDS.2732 and ERR171255.contigs.RAST.CDS.2731
   MetaNetX MNXR69971

7. Thiamin Pyrophosphokinase (Ec 2.7.6.2)
   ATP + Thiamin => AMP + proton + Thiamine diphosphate  (cytosol)
   Genes: ERR171255.contigs.RAST.CDS.2596
   KEGG R00619; MetaNetX MNXR104886

8. thiaminase, EC 3.5.99.2
   Water + Thiamin => 4-Amino-5-hydroxymethyl-2-methylpyrimidine + 4-Methyl-5-(2-hydroxyethyl)-thiazole + proton  (cytosol)
   Genes: ERR171255.contigs.RAST.CDS.856
   MetaNetX MNXR5106

9. hydroxyethylthiazole kinase, EC 2.7.1.50
   4-Methyl-5-(2-hydroxyethyl)-thiazole + ATP => 4-Methyl-5-(2-phosphoethyl)-thiazole + ADP + proton  (cytosol)
   Genes: ERR171255.contigs.RAST.CDS.1585
   MetaNetX MNXR2946

Genes: ERR171255.contigs.RAST.CDS.1140, ERR171255.contigs.RAST.CDS.1585, ERR171255.contigs.RAST.CDS.1586, ERR171255.contigs.RAST.CDS.179, ERR171255.contigs.RAST.CDS.2546, ERR171255.contigs.RAST.CDS.2866, ERR171255.contigs.RAST.CDS.2732, ERR171255.contigs.RAST.CDS.2731, ERR171255.contigs.RAST.CDS.2596, ERR171255.contigs.RAST.CDS.856, ERR171255.contigs.RAST.CDS.1584

Subsystem: Thiamine metabolism